HalomonasModelFBC (EnuhBlaise/Halomonas-elongata-Genome-Scale-Model): genome-scale metabolic model of Halomonas
File HalomonasModelFBC.xml in the GitHub repository EnuhBlaise/Halomonas-elongata-Genome-Scale-Model.
Description: This model was built with CarveMe version 1.4.1

The model has 2310 reactions, 1531 metabolites and 1239 genes. Metabolites by compartment: cytosol 956, periplasm 311, extracellular space 264.
The model file names no subsystems; reactions are grouped by the subsystem or pathway that their identifiers have in BiGG, VMH, KEGG or MetaCyc, so a group may be only a fragment of its pathway.

Subsystems (reactions, genes):
- Exchange and demand reactions: 261, 0
- Transport, Inner Membrane: 229, 179
- Transport, Outer Membrane Porin: 177, 7
- Glycerophospholipid metabolism: 175, 24
- Cofactor and Prosthetic Group Biosynthesis: 148, 144
- Cell Envelope Biosynthesis: 114, 52
- Transport: 110, 170
- Nucleotide Salvage Pathway: 102, 63
- Alternate Carbon Metabolism: 99, 93
- Membrane Lipid Metabolism: 57, 31
- Inorganic Ion Transport and Metabolism: 52, 56
- Transport, extracellular: 45, 50
- Transport, Outer Membrane: 44, 19
- Lipopolysaccharide Biosynthesis / Recycling: 39, 25
- Arginine and proline metabolism: 37, 42
- Oxidative Phosphorylation: 37, 59
- Murein Recycling: 31, 24
- PHAs Metabolism: 24, 2
- Valine, leucine, and isoleucine metabolism: 21, 23
- Aromatic Compounds Degradation, B Ketoadipate pathway: 21, 18
- Purine and Pyrimidine Biosynthesis: 20, 24
- Methionine Metabolism: 20, 18
- Tyrosine, Tryptophan, and Phenylalanine Metabolism: 19, 27
- Lysine metabolism: 16, 13
- Glycolysis / Gluconeogenesis: 15, 26
- Reactions with no subsystem: 15, 12
- Fatty acid synthesis: 15, 4
- Histidine metabolism: 14, 18
- Fatty Acid Metabolism: 14, 5
- Citric Acid Cycle: 13, 22
- Cysteine Metabolism: 13, 20
- Nitrogen metabolism: 13, 11
- Folate Metabolism: 13, 22
- Threonine and Lysine Metabolism: 13, 15
- Carbohydrates and related molecules: 12, 9
- Pentose phosphate pathway: 11, 15
- Murein Biosynthesis: 11, 9
- Glycine and Serine Metabolism: 10, 17
- Alanine and Aspartate Metabolism: 9, 13
- Membrane Metabolism: 9, 1
- 4 hydroxyphenylacetate catabolism: 8, 8
- Pyruvate metabolism: 8, 12
- Glycine, serine and threonine metabolism: 7, 6
- Valine, leucine and isoleucine degradation: 7, 5
- Anaplerotic Reactions: 7, 9
- Tyrosine metabolism: 6, 5
- Lipids: 6, 3
- Amino acids and related molecules: 6, 4
- Glutamate metabolism: 6, 11
- Aromatic Compound degradation: 5, 2
- Butanoate metabolism: 4, 3
- Sulfur metabolism: 4, 5
- Methylglyoxal Metabolism: 4, 9
- NAD Metabolism: 4, 2
- Glycolysis: 3, 3
- Aromatic Acid Breakdown: 3, 5
- Fatty Acid Degradation: 3, 4
- Vitamins and Cofactor Biosynthesis: 3, 3
- Propanoate metabolism: 3, 5
- TCA cycle: 3, 4
- Amino Acid Metabolism: 3, 4
- Glycerolipid metabolism: 3, 8
- ATP-driven transport: 3, 12
- Nucleotides: 3, 3
- Folate biosynthesis: 3, 3
- Fatty acid activation: 3, 2
- Energy Metabolism: 3, 2
- Phosphate and sulfur: 3, 1
- Starch and sucrose metabolism: 3, 1
- Central Metabolism: 3, 9
- Glyoxylate Metabolism: 3, 3
- Glyoxylate and dicarboxylate metabolism: 3, 8
- Glycine, serine, alanine, and threonine metabolism: 3, 2
- Pentose and glucuronate interconversions: 3, 2
- Redox Metabolism: 2, 5
- Alternate Carbon and Nitrogen source, Amines and Polyamines Metabolism: 2, 3
- Other Amino Acid Metabolism: 2, 1
- Transport, ABC system: 2, 11
- cyanophycin metabolism: 2, 2
- Pyrimidine catabolism: 2, 1
- Riboflavin metabolism: 2, 5
- Membrane bioenergetics: 2, 2
- Galactose metabolism: 2, 0
- Fructose and mannose metabolism: 2, 1
- Oxidoreduction of electron transfer metabolites: 2, 2
- Biomass and maintenance functions: 2, 3
- Gluconeogenesis: 2, 2
- Benzoate degradation: 1, 2
- Urea cycle and metabolism of amino groups: 1, 2
- Aminosugars metabolism: 1, 0
- Alternate Carbon, Butanediol Metabolism: 1, 1
- Purine metabolism (De novo): 1, 1
- IMP Biosynthesis: 1, 2
- Purine metabolism: 1, 2
- Other function: 1, 1
- Putative Transporters: 1, 1
- Pyrimidine metabolism: 1, 1
- Tetrahydrobiopterin: 1, 1
- Methane metabolism: 1, 5
- Iron uptake and metabolism: 1, 1
- Photosynthesis: 1, 0
- One carbon pool by folate: 1, 1
- Glutathione metabolism: 1, 2
- Terpenoid backbone biosynthesis: 1, 2
- Fatty acid elongation: 1, 2
- Channel-type facilitator: 1, 6
- Anaplerotic Pathway: 1, 1
- Nucleotide Metabolism: 1, 1
- Polyprenyl Metabolism: 1, 1
- Inositol phosphate metabolism: 1, 0
- 1 2 Propanediol Catabolism: 1, 1
- Inositol Metabolism: 1, 1
- Wood Ljungadhl Pathway: 1, 2
- Nicotinate and nicotinamide metabolism: 1, 1
- Other: 1, 0
- Nitrite metabolism: 1, 1
- ORN transport: 1, 5
- Photorespiration/Glyoxylate Degredation: 1, 1
- Homogentisate Pathway: 1, 1
- Respiration: 1, 1
- Vitamin B6 metabolism: 1, 2
- Pyridoxine Metabolism: 1, 1
- Raffinose Metabolism: 1, 1
- Alternate Carbon source: 1, 1
- Secondary transporters: 1, 1
- SUCC transport: 1, 1
- Cofactor and Prosthetic Group Metabolism: 1, 4
- Thiamine metabolism: 1, 2
- Tryptophan metabolism: 1, 4
- UREA CYCLE: 1, 7
- Nucleotides and nucleic acids: 1, 4

Biomass reaction Biomass reaction: 0.000215957 10-Formyltetrahydrofolate + 0.497466 L-Alanine + 0.000215957 S-Adenosyl-L-methionine + 0.286451 L-Arginine + 0.233442 L-Asparagine + 0.233442 L-Aspartate + 52.4155 ATP + 0.00504062 Calcium + 0.00504062 Chloride + 0.000557809 Coenzyme A + 9.68419e-05 Co2+ + 0.129292 CTP + 0.000686609 Cu2+ + 0.0886878 L-Cysteine + 0.0253397 DATP + 0.0261638 DCTP + 0.0261638 DGTP + 0.0253397 DTTP + 0.000215957 Flavin adenine dinucleotide oxidized + 0.00650293 Fe2+ + 0.00756142 Fe3+ + 0.254849 L-Glutamine + 0.254849 L-Glutamate + 0.59329 Glycine + 0.208303 GTP + 47.0666 H2O + 0.0917461 L-Histidine + 0.281354 L-Isoleucine + 0.189029 Potassium + 0.436303 L-Leucine + 0.332324 L-Lysine + 0.148832 L-Methionine + 0.00840103 Magnesium + 0.000215957 5,10-Methylenetetrahydrofolate + 0.000669178 Mn2+ + 9.68419e-05 Menaquinol 8 + 0.00177318 Nicotinamide adenine dinucleotide + 0.000432883 Nicotinamide adenine dinucleotide phosphate + 0.179414 L-Phenylalanine + 0.214074 L-Proline + 0.000215957 Pyridoxal 5'-phosphate + 0.000215957 Riboflavin + 0.208977 L-Serine + 0.004201 Sulfate + 0.000215957 5,6,7,8-Tetrahydrofolate + 0.000215957 Thiamine diphosphate + 0.245675 L-Threonine + 0.0550478 L-Tryptophan + 0.133541 L-Tyrosine + 0.0968419 Undecaprenyl-diphospho-N-acetylmuramoyl-(N-acetylglucosamine)-L-ala-D-glu-meso-2,6-diaminopimeloyl-D-ala-D-ala + 0.139553 UTP + 0.409798 L-Valine + 0.000330231 Zinc => 52.2462 ADP + 52.2462 H+ + 52.242 Phosphate + 0.749462 Diphosphate